Lactobacillus pantheris DSM 15945 = JCM 12539 = NBRC 106106 (Tjmoutinho/Lactobacillus): Galactose metabolism
Organism: Lacticaseibacillus pantheris DSM 15945 = JCM 12539 = NBRC 106106
12 reactions and 16 genes.
The model file names no subsystems; reactions are grouped by the subsystem or pathway that their identifiers have in BiGG, VMH, KEGG or MetaCyc, so a group may be only a fragment of its pathway.

- UDP-glucose <-> UDP-galactose in the cytosol. UDPglucose 4-epimerase (EC 5.1.3.2), encoded by 1423783_._5_._peg_._43.
- UDP-galactose <-> UDP-D-galacto-1,4-furanose in the cytosol. UDP-D-galactopyranose furanomutase (EC 5.4.99.9), encoded by 1423783_._5_._peg_._49.
- UTP + D-Galactose 1-phosphate <-> PPi + UDP-galactose in the cytosol. UTP:alpha-D-galactose-1-phosphate uridylyltransferase (EC 2.7.7.10), encoded by 1423783_._5_._peg_._1484.
- H2O + Sucrose -> D-Glucose + D-Fructose in the cytosol. sucrose glucohydrolase (EC 3.2.1.10, 3.2.1.20, 3.2.1.48), encoded by 1423783_._5_._peg_._516 or 1423783_._5_._peg_._685.
- H2O + Lactose-6-phosphate -> beta-D-Glucose + 6-Phospho-D-galactose in the cytosol. Lactose 6-phosphate 6-phosphogalactohydrolase (EC 3.2.1.85), encoded by 1423783_._5_._peg_._1640 or 1423783_._5_._peg_._277.
- 6-Phospho-D-galactose <-> D-Tagatose 6-phosphate in the cytosol. D-Galactose 6-phosphate ketol-isomerase (EC 5.3.1.26), encoded by 1423783_._5_._peg_._121 or 1423783_._5_._peg_._120.
- UTP + D-Tagatose 6-phosphate <-> UDP + H+ + D-Tagatose 1,6-biphosphate in the cytosol. UTP:D-Tagatose 6-phosphate 1-phosphotransferase (EC 2.7.1.11), encoded by 1423783_._5_._peg_._2133.
- CTP + D-Tagatose 6-phosphate <-> H+ + CDP + D-Tagatose 1,6-biphosphate in the cytosol. CTP:D-Tagatose 6-phosphate 1-phosphotransferase (EC 2.7.1.11), encoded by 1423783_._5_._peg_._2133.
- ATP + D-Tagatose 6-phosphate <-> ADP + H+ + D-Tagatose 1,6-biphosphate in the cytosol. ATP:D-tagatose-6-phosphate 1-phosphotransferase (EC 2.7.1.11, 2.7.1.144, 2.7.1.56), encoded by ((1423783_._5_._peg_._1339 or 1423783_._5_._peg_._322) and 1423783_._5_._peg_._2062) or 1423783_._5_._peg_._1203 or 1423783_._5_._peg_._2133 or 1423783_._5_._peg_._1483.
- ITP + D-Tagatose 6-phosphate <-> H+ + IDP + D-Tagatose 1,6-biphosphate in the cytosol. ITP:D-Tagatose 6-phosphate 1-phosphotransferase (EC 2.7.1.11), encoded by 1423783_._5_._peg_._2133.
- D-Tagatose 1,6-biphosphate <-> Glycerone-phosphate + Glyceraldehyde3-phosphate in the cytosol. D-tagatose 1,6-bisphosphate D-glyceraldehyde-3-phosphate-lyase (glycerone-phosphate-forming) (EC 4.1.2.40), encoded by 1423783_._5_._peg_._1131.
- ATP + Galactose <-> ADP + H+ + D-Galactose 1-phosphate in the cytosol. ATP:D-galactose 1-phosphotransferase (EC 2.7.1.6), encoded by 1423783_._5_._peg_._1483.